SRR9275564.asm1 (Gibbons-Lab/2021_microbiome_course_data): Reactions with no subsystem
Organism: an organism or community that the file does not name
42 reactions and 31 genes.

1. Aryl alcohol dehydrogenase (AALDH)
   NADH + Phenylacetaldehyde <-> NAD+ + Phenylethyl alcohol  (cytosol)

2. Phosphoadenylyl selenate reductase  thioredoxin (ADSELR)
   3'-Phosphoadenylylselenate + Reduced thioredoxin -> 2 H+ + Adenosine 3',5'-bisphosphate + Selenite + Oxidized thioredoxin  (cytosol)
   Genes: k141_203_77 or k141_56_72

3. Phosphomethylpyrimidine synthase (AHMMPS2)
   5-amino-1-(5-phospho-D-ribosyl)imidazole + S-Adenosyl-L-methionine -> 4-Amino-2-methyl-5-phosphomethylpyrimidine + Carbon monoxide + 5'-Deoxyadenosine + Formate + H+ + L-Methionine  (cytosol)
   Genes: k141_201_30

4. 4-amino-5-hydroxymethyl-2-methylpyrimidine 5-phosphotransferase (ATP) (AHMMPDPT)
   4-Amino-2-methyl-5-phosphomethylpyrimidine + ATP -> 2-Methyl-4-amino-5-hydroxymethylpyrimidine diphosphate + ADP + H+  (cytosol)

5. Biomass reaction (Growth)
   0.000223 10-Formyltetrahydrofolate + 0.513689 L-Alanine + 0.000223 S-Adenosyl-L-methionine + 0.295792 L-Arginine + 0.241055 L-Asparagine + 0.241055 L-Aspartate + 54.1248 ATP + 0.005205 Calcium + 0.005205 Chloride + 0.000576 CoA + 0.0001 Co2+ + 0.133508 CTP + 0.000709 Copper + 0.09158 L-Cysteine + 0.026166 DATP + 0.027017 DCTP + 0.027017 DGTP + 0.026166 DTTP + 0.000223 FAD + 0.006715 Fe2+ + 0.007808 Iron (Fe3+) + 0.26316 L-Glutamine + 0.26316 L-Glutamate + 0.612638 Glycine + 0.215096 GTP + 48.6015 H2O + 0.094738 L-Histidine + 0.290529 L-Isoleucine + 0.195193 Potassium + 0.450531 L-Leucine + 0.343161 L-Lysine + 0.153686 L-Methionine + 0.008675 Magnesium + 0.000223 5,10-Methylenetetrahydrofolate + 0.000691 Manganese + 0.0001 Menaquinol 8 + 0.001831 NAD+ + 0.000447 NADP+ + 0.185265 L-Phenylalanine + 0.221055 L-Proline + 0.000223 Pyridoxal 5'-phosphate + 0.000223 Riboflavin C17H20N4O6 + 0.215792 L-Serine + 0.004338 Sulfate + 0.000223 5,6,7,8-Tetrahydrofolate + 0.000223 Thiamine diphosphate + 0.253687 L-Threonine + 0.056843 L-Tryptophan + 0.137896 L-Tyrosine + 0.1 Undecaprenyl-diphospho-N-acetylmuramoyl-(N-acetylglucosamine)-L-ala-D-glu-meso-2,6-diaminopimeloyl-D-ala-D-ala + 0.144104 UTP + 0.423162 L-Valine + 0.000341 Zinc -> 53.95 ADP + 53.95 H+ + 53.9457 Phosphate + 0.773903 Diphosphate  (cytosol)

6. Anthranilate synthase (NH3) (ANSN)
   Chorismate + Ammonia -> Anthranilate + H2O + Pyruvate  (cytosol)
   Genes: k141_301_60 and k141_301_61

7. Pyruvate acetaldehydetransferase (decarboxylating) (ACLSa_1)
   2 H+ + Pyruvate + Thiamine diphosphate -> 2-(alpha-Hydroxyethyl)thiamine diphosphate + CO2  (cytosol)
   Genes: k141_197_68 and k141_197_69

8. 2-aceto-2-hydroxybutanoate synthase (ACHBS2)
   2-(alpha-Hydroxyethyl)thiamine diphosphate + 2-Oxobutanoate -> (S)-2-Aceto-2-hydroxybutanoate + H+ + Thiamine diphosphate  (cytosol)
   Genes: k141_197_68 and k141_197_69

9. Acetolactate synthase (ACLSb_1)
   2-(alpha-Hydroxyethyl)thiamine diphosphate + Pyruvate -> (S)-2-Acetolactate + H+ + Thiamine diphosphate  (cytosol)
   Genes: k141_197_68 and k141_197_69

10. L-alanine dehydrogenase (ALAD_L2)
   2 H+ + NADH + Ammonia + Pyruvate -> L-Alanine + H2O + NAD+  (cytosol)
   Genes: k141_236_49

11. L-aspartate oxidase (deaminating; oxaloacetate) (ASPO5_2)
   L-Aspartate + H2O + O2 -> Hydrogen peroxide + H+ + Ammonia + Oxaloacetate  (cytosol)
   Genes: k141_262_41

12. CTP synthase (NH3) (CTPS1_2)
   ATP + Ammonia + UTP -> ADP + CTP + H+ + Phosphate  (cytosol)
   Genes: k141_152_46

13. Cysteine lyase (nadph) (CYSLY3)
   L-Cysteine + H+ + NADPH -> L-Alanine + Hydrogen sulfide + NADP+  (cytosol)
   Genes: k141_199_39

14. Diaminohydroxyphosphoribosylaminopyrimidine deaminase (DHPPDA_2)
   2 5 Diamino 6 hydroxy 4 5 phosphoribosylamino pyrimidine + H2O -> 5-Amino-6-(5'-phosphoribosylamino)uracil + Ammonia  (cytosol)
   Genes: k141_120_34

15. FGFT
   N2-Formyl-N1-(5-phospho-D-ribosyl)glycinamide + 2 H+ + 5,6,7,8-Tetrahydrofolate -> N1-(5-Phospho-D-ribosyl)glycinamide + H2O + 5,10-Methenyltetrahydrofolate  (cytosol)
   Genes: k141_199_104 or k141_301_141

16. Aldose 1 epimerase (GALM)
   D-Galactose <-> Alpha D galactose  (cytosol)
   Genes: k141_202_31

17. Galactokinase (GALK2)
   Alpha D galactose + ATP -> ADP + Alpha-D-Galactose 1-phosphate + H+  (cytosol)
   Genes: k141_203_18

18. Glutamine synthetase (GLNS_1)
   ATP + L-Glutamate + Ammonia -> ADP + L-Glutamine + Phosphate  (cytosol)
   Genes: k141_225_143 or k141_225_214

19. Glutamyl tRNA synthetase (GLUTRS_2)
   ATP + L-Glutamate + TRNA (Glu) -> AMP + L-Glutamyl-tRNA(Glu) + Diphosphate  (cytosol)
   Genes: k141_133_11

20. Carboxylic acid dissociation (H2CO3D2)
   H+ + Bicarbonate <-> Carbonic acid  (cytosol)
   Genes: none (spontaneous)

21. Histidinol dehydrogenase (HISTDa_1)
   L-Histidinol + NAD+ -> 2 H+ + L-Histidinal + NADH  (cytosol)
   Genes: k141_218_83

22. Histidinal dehydrogenase (HISTDb_1)
   H2O + L-Histidinal + NAD+ -> H+ + L-Histidine + NADH  (cytosol)
   Genes: k141_218_83

23. 2C-methyl-D-erythritol 2,4 cyclodiphosphate dehydratase (FRDX) (MECDPDH3_syn)
   2-C-methyl-D-erythritol 2,4-cyclodiphosphate + 2 Reduced ferredoxin + H+ -> 2 Oxidized ferredoxin + 1-hydroxy-2-methyl-2-(E)-butenyl 4-diphosphate + H2O  (cytosol)
   Genes: k141_180_23

24. NADH peroxidase (NADHPO), EC 1.11.1.1
   Hydrogen peroxide + H+ + NADH -> 2 H2O + NAD+  (cytosol)
   Genes: k141_236_86 or (k141_292_17 and k141_292_18)

25. NADH oxidase (NOX), EC 1.6.3.1, 1.6.3.3
   H+ + NADH + O2 -> Hydrogen peroxide + NAD+  (cytosol)
   Genes: k141_236_86

26. Pyrodoxine-5-phosphate synthase a (PDX5PSa)
   NAD+ + O-Phospho-4-hydroxy-L-threonine -> 2-Amino-3-oxo-4-phosphonooxybutyrate + H+ + NADH  (cytosol)
   Genes: k141_225_250

27. Pyrodoxine-5-phosphate synthase b (PDX5PSb)
   2-Amino-3-oxo-4-phosphonooxybutyrate + H+ -> 3-Amino-2-oxopropyl phosphate + CO2  (cytosol)

28. Pyrodoxine-5-phosphate synthase c (PDX5PSc)
   3-Amino-2-oxopropyl phosphate + 1-deoxy-D-xylulose 5-phosphate <-> 2 H2O + H+ + Pyridoxine 5'-phosphate + Phosphate  (cytosol)
   Genes: k141_350_48

29. Prenyl transferase (PREN)
   Farnesyl diphosphate + 4 Isopentenyl diphosphate -> All-trans-Heptaprenyl diphosphate + 4 Diphosphate  (cytosol)
   Genes: k141_292_55

30. Tryptophan synthase (TRPS3_1)
   C'-(3-Indolyl)-glycerol 3-phosphate -> Glyceraldehyde 3-phosphate + Indole  (cytosol)
   Genes: k141_301_56 and k141_301_62

31. Tryptophan synthase (TRPS2_1)
   Indole + L-Serine <-> H2O + L-Tryptophan  (cytosol)
   Genes: k141_301_56 and k141_301_62

32. Aromatic amino acid aminotransferase phenylalanine (araphe3)
   Indolepyruvate + L-Phenylalanine <-> Phenylpyruvate + L-Tryptophan  (cytosol)
   Genes: k141_30_12

33. Aromatic amino acid aminotransferase phenylalanine (araphe1)
   4-Methyl-2-oxopentanoate + L-Phenylalanine <-> L-Leucine + Phenylpyruvate  (cytosol)
   Genes: k141_30_12

34. Aromatic amino acid aminotransferase tryptophan (aratry1)
   4-Methyl-2-oxopentanoate + L-Tryptophan <-> Indolepyruvate + L-Leucine  (cytosol)
   Genes: k141_30_12

35. Aromatic amino acid aminotransferase tryptophan (aratry2)
   (S)-3-Methyl-2-oxopentanoate + L-Tryptophan <-> L-Isoleucine + Indolepyruvate  (cytosol)
   Genes: k141_30_12

36. Aromatic amino acid aminotransferase phenylalanine (araphe2)
   (S)-3-Methyl-2-oxopentanoate + L-Phenylalanine <-> L-Isoleucine + Phenylpyruvate  (cytosol)
   Genes: k141_30_12

37. Aromatic amino acid aminotransferase tyrosine (aratyr2)
   (S)-3-Methyl-2-oxopentanoate + L-Tyrosine <-> 3-(4-Hydroxyphenyl)pyruvate + L-Isoleucine  (cytosol)
   Genes: k141_30_12

38. Aromatic amino acid aminotransferase tyrosine (aratyr1)
   4-Methyl-2-oxopentanoate + L-Tyrosine <-> 3-(4-Hydroxyphenyl)pyruvate + L-Leucine  (cytosol)
   Genes: k141_30_12

39. Aromatic amino acid aminotransferase tyrosine (aratyr3)
   Phenylpyruvate + L-Tyrosine <-> 3-(4-Hydroxyphenyl)pyruvate + L-Phenylalanine  (cytosol)
   Genes: k141_30_12

40. Aromatic amino acid aminotransferase tyrosine (aratyr4)
   Indolepyruvate + L-Tyrosine <-> 3-(4-Hydroxyphenyl)pyruvate + L-Tryptophan  (cytosol)
   Genes: k141_30_12

41. Glycine oxidoreductase (NADH) (GOR1)
   Glyoxylate + 2 H+ + NADH + Ammonia -> Glycine + H2O + NAD+  (cytosol)
   Genes: k141_236_49

42. Glycine oxidase (GOX)
   Glycine + H2O + O2 -> Glyoxylate + Hydrogen peroxide + H+ + Ammonia  (cytosol)
   Genes: k141_201_31

Genes: k141_197_68, k141_197_69, k141_203_77, k141_56_72, k141_201_30, k141_236_49, k141_301_60, k141_301_61, k141_262_41, k141_152_46, k141_199_39, k141_120_34, k141_199_104, k141_301_141, k141_203_18, k141_202_31, k141_225_143, k141_225_214, k141_133_11, k141_201_31, k141_218_83, k141_180_23, k141_236_86, k141_292_17, k141_292_18, k141_225_250, k141_350_48, k141_292_55, k141_301_56, k141_301_62, k141_30_12